TCA cycle in Lactobacillus vaccinostercus DSM 20634
Subsystem of EMBL GEMs Lactobacillus vaccinostercus DSM 20634, a genome-scale metabolic model of Lactobacillus vaccinostercus DSM 20634. It holds 3 reactions and 2 genes.
The model file names no subsystems; reactions are grouped by the subsystem or pathway that their identifiers have in BiGG, VMH, KEGG or MetaCyc, so a group may be only a fragment of its pathway.

reaction | equation | compartment | EC | gene rule | PMID
PC: Pyruvate carboxylase | ATP + Bicarbonate + Pyruvate -> ADP + H+ + Oxaloacetate + Phosphate | cytosol | 6.4.1.1 | WP_057777477.1 | -
PDHcr: Pyruvate dehydrogenase (dihydrolipoamide dehydrogenase) reversible | NAD+ + Dihydrolipoamide -> H+ + NADH + Lipoamide | cytosol | 1.8.1.4 | WP_057777467.1 | -
AKGDa: Oxoglutarate dehydrogenase (lipoamide) | 2-Oxoglutarate + H+ + Lipoamide <-> CO2 + S Succinyldihydrolipoamide | cytosol | 1.2.4.2 | - | -

Genes: WP_057777477.1, WP_057777467.1